Glutathione metabolism - Rhizobium leguminosarum bv. trifolii WSM1689
KEGG pathway rlb00480
Organism: Rhizobium leguminosarum bv. trifolii WSM1689 (Prokaryotes > Bacteria > Alphaproteobacteria > Rhizobium)
The steps and any description are KEGG's general ones. This genome's genes are matched to them by orthology.
Class: Metabolism > Metabolism of other amino acids

Glutathione biosynthesis, glutamate => glutathione (module M00118, complete in this genome):
1. L-Glutamate => gamma-L-Glutamyl-L-cysteine. ATP + L-Glutamate + L-Cysteine <=> ADP + Orthophosphate + gamma-L-Glutamyl-L-cysteine (R00894, EC 6.3.2.2). Catalysed by glutamate---cysteine ligase: RLEG3_12520.
2. gamma-L-Glutamyl-L-cysteine => Glutathione. ATP + gamma-L-Glutamyl-L-cysteine + Glycine <=> ADP + Orthophosphate + Glutathione (R00497, EC 6.3.2.3). Catalysed by glutathione synthase: RLEG3_34185.

Further reactions:
- 5-Oxoproline => L-Glutamate. ATP + 5-Oxoproline + 2 H2O <=> ADP + Orthophosphate + L-Glutamate (R00251, EC 3.5.2.9). Catalysed by 5-oxoprolinase (ATP-hydrolysing) subunit A: RLEG3_01945, RLEG3_20530; 5-oxoprolinase (ATP-hydrolysing) subunit C: RLEG3_01940, RLEG3_20515.
- NADPH + Glutathione disulfide => NADP+ + Glutathione. 2 Glutathione + NADP+ <=> Glutathione disulfide + NADPH + H+ (R00115, EC 1.8.1.7). Catalysed by glutathione reductase (NADPH): RLEG3_21780.
- Glutathione => Glutathione disulfide. Hydrogen peroxide + 2 Glutathione <=> Glutathione disulfide + 2 H2O (R00274, EC 1.11.1.9). Catalysed by glutathione peroxidase: btuE (RLEG3_17150).
- Glutathione => Cys-Gly + L-Glutamate. Glutathione + H2O <=> Cys-Gly + L-Glutamate (R00494, EC 3.4.19.13). Catalysed by gamma-glutamyltranspeptidase / glutathione hydrolase: RLEG3_07180, RLEG3_28955, RLEG3_31485.
- Cys-Gly => Glycine + L-Cysteine. Cys-Gly + H2O <=> L-Cysteine + Glycine (R00899, EC 3.4.11.1, 3.4.11.2). Catalysed by leucyl aminopeptidase: RLEG3_16450, RLEG3_33590; aminopeptidase N: pepN (RLEG3_15785).
- Glutathione + L-Amino acid => (5-L-Glutamyl)-L-amino acid + Cys-Gly. Glutathione + L-Amino acid <=> Cys-Gly + (5-L-Glutamyl)-L-amino acid (R01262, EC 2.3.2.2). Catalysed by gamma-glutamyltranspeptidase / glutathione hydrolase: RLEG3_07180, RLEG3_28955, RLEG3_31485.
- RX + Glutathione => R-S-Glutathione. RX + Glutathione <=> Halide + R-S-Glutathione (R03522, EC 2.5.1.18). Catalysed by glutathione S-transferase: RLEG3_02415, RLEG3_03125, RLEG3_04920, RLEG3_06740, RLEG3_14310, RLEG3_14950, RLEG3_14970, RLEG3_15255, RLEG3_15670, RLEG3_15765, RLEG3_16545, RLEG3_21485, RLEG3_22110, RLEG3_23810, RLEG3_31735, RLEG3_33935, RLEG3_34115, RLEG3_34250.
- R-S-Glutathione => R-S-Cysteinylglycine + L-Glutamate. R-S-Glutathione + H2O <=> R-S-Cysteinylglycine + L-Glutamate (R03916, EC 2.3.2.2). Catalysed by gamma-glutamyltranspeptidase / glutathione hydrolase: RLEG3_07180, RLEG3_28955, RLEG3_31485.
- R-S-Cysteinylglycine => S-Substituted L-cysteine + Glycine. R-S-Cysteinylglycine + H2O <=> S-Substituted L-cysteine + Glycine (R04951, EC 3.4.11.1, 3.4.11.2). Catalysed by leucyl aminopeptidase: RLEG3_16450, RLEG3_33590; aminopeptidase N: pepN.
- Glutathione <=> Cys-Gly + 5-Oxoproline (R11861, EC 4.3.2.7). Catalysed by glutathione-specific gamma-glutamylcyclotransferase: RLEG3_01675, RLEG3_04010, RLEG3_30410.
- Glutathione => Glutathione disulfide. 2 Glutathione + ROOH <=> Glutathione disulfide + H2O + ROH (R12578, EC 1.11.1.27). Catalysed by glutaredoxin/glutathione-dependent peroxiredoxin: RLEG3_13490.
- NADP+ => NADPH. Isocitrate + NADP+ <=> 2-Oxoglutarate + CO2 + NADPH + H+ (R00267, EC 1.1.1.42). Catalysed by isocitrate dehydrogenase: RLEG3_21475.
- NADP+ => NADPH. 6-Phospho-D-gluconate + NADP+ <=> D-Ribulose 5-phosphate + CO2 + NADPH + H+ (R01528, EC 1.1.1.44). Catalysed by 6-phosphogluconate dehydrogenase: RLEG3_22385, RLEG3_28680.
- NADP+ => NADPH. beta-D-Glucose 6-phosphate + NADP+ <=> D-Glucono-1,5-lactone 6-phosphate + NADPH + H+ (R02736, EC 1.1.1.363, 1.1.1.49). Catalysed by glucose-6-phosphate 1-dehydrogenase: RLEG3_11860, RLEG3_15130.
- L-Ornithine => Putrescine. L-Ornithine <=> Putrescine + CO2 (R00670, EC 4.1.1.17). Catalysed by ornithine decarboxylase: RLEG3_29515.

Compounds on the reference map, across all species:
NADPH; NADP+; Acetyl-CoA; L-Glutamate; Glycine; Glutathione; Ascorbate; L-Ornithine; L-Cysteine; Glutathione disulfide; Putrescine; L-Amino acid; Spermidine; gamma-L-Glutamyl-L-cysteine; Spermine; RX; Cys-Gly; Cadaverine; 5-Oxoproline; Trypanothione; R-S-Glutathione; Trypanothione disulfide; Bis-gamma-glutamylcystine; (5-L-Glutamyl)-L-amino acid; Dehydroascorbate; S-Substituted L-cysteine; S-Substituted N-acetyl-L-cysteine; R-S-Cysteinylglycine; Glutathionylspermidine; Glutathionylspermine; Bis(glutathionyl)spermine; Bis(glutathionyl)spermine disulfide; Aminopropylcadaverine; Glutathionylaminopropylcadaverine; Homotrypanothione; Homotrypanothione disulfide; Tryparedoxin; Tryparedoxin disulfide

Modules complete in this genome:
- Glutathione biosynthesis, glutamate => glutathione (M00118)

Related pathways:
- Arginine biosynthesis; Alanine, aspartate and glutamate metabolism; Cysteine and methionine metabolism; Taurine and hypotaurine metabolism; Cyanoamino acid metabolism
